Cardiolipin Biosynthesis CL(15:0/i-15:0/16:0/a-21:0) (PW306530)

Organism: Mus musculus
Category: Metabolic
Propagated by homology from PW224559

Reactions among these elements:
1. Dihydroxyacetone phosphate + NADH => Glycerol 3-phosphate + NAD; catalysed by Glycerol-3-phosphate dehydrogenase [NAD(+)], cytoplasmic (Gpd1)
2. CDP-DG(15:0/15:0) + Glycerol 3-phosphate => PGP(15:0/15:0) + Cytidine monophosphate; catalysed by CDP-diacylglycerol--glycerol-3-phosphate 3-phosphatidyltransferase, mitochondrial

Proteins:
Glycerol-3-phosphate dehydrogenase [NAD(+)], cytoplasmic (Gpd1, P13707); Glycerol-3-phosphate dehydrogenase [NAD(+)], cytoplasmic (Gpd1, Q5DTS5); 1-Acyl-sn-glycerol-3-phosphate acyltransferase epsilon (Agpat5, Q9D1E8); 1-acyl-sn-glycerol-3-phosphate acyltransferase epsilon (Agpat5, Q8CGN6); Phosphatidate cytidylyltransferase 2 (Cds2, Q99L43); Phosphatidate cytidylyltransferase 2 (Cds2, Q6NSU1); CDP-diacylglycerol--glycerol-3-phosphate 3-phosphatidyltransferase, mitochondrial (Pgs1, Q8BHF7); CDP-diacylglycerol--glycerol-3-phosphate 3-phosphatidyltransferase, mitochondrial (Pgs1, Q8R4R7); Phosphatidylglycerophosphatase and protein-tyrosine phosphatase 1 (Ptpmt1, Q66GT5); Phosphatidylglycerophosphatase and protein-tyrosine phosphatase 1 (Ptpmt1, Q9D622); Glycerol-3-phosphate acyltransferase; Cardiolipin synthase

Genes in the diagram:
Gpam, Crls1

Metabolites:
CDP-DG(15:0/15:0); Coenzyme A; Cytidine monophosphate; Cytidine triphosphate; Dihydroxyacetone phosphate; Glycerol 3-phosphate; Hydrogen Ion; LysoPA(15:0/0:0); NAD; NADH; Oleoyl-CoA; PA(15:0/15:0); PG(16:0/16:0); PGP(15:0/15:0); Phosphate; Pyrophosphate; Tetradecanoyl-CoA ; Water

Summary:
Cardiolipin (CL) is an important component of the inner mitochondrial membrane where it constitutes about 20% of the total lipid composition. It is essential for the optimal function of numerous enzymes that are involved in mitochondrial energy metabolism (Wikipedia). Cardiolipin biosynthesis occurs mainly in the mitochondria, but there also exists an alternative synthesis route for CDP-diacylglycerol that takes place in the endoplasmic reticulum. This second route may supplement this pathway. All membrane-localized enzymes are coloured dark green in the image. First, dihydroxyacetone phosphate (or glycerone phosphate) from glycolysis is used by the cytosolic enzyme glycerol-3-phosphate dehydrogenase [NAD(+)] to synthesize sn-glycerol 3-phosphate. Second, the mitochondrial outer membrane enzyme glycerol-3-phosphate acyltransferase esterifies an acyl-group to the sn-1 position of sn-glycerol 3-phosphate to form 1-acyl-sn-glycerol 3-phosphate (lysophosphatidic acid or LPA). Third, the enzyme 1-acyl-sn-glycerol-3-phosphate acyltransferase converts LPA into phosphatidic acid (PA or 1,2-diacyl-sn-glycerol 3-phosphate) by esterifying an acyl-group to the sn-2 position of the glycerol backbone. PA is then transferred to the inner mitochondrial membrane to continue cardiolipin synthesis. Fourth, magnesium-dependent phosphatidate cytidylyltransferase catalyzes the conversion of PA into CDP-diacylglycerol. Fifth, CDP-diacylglycerol--glycerol-3-phosphate 3-phosphatidyltransferase synthesizes phosphatidylglycerophosphate (PGP). Sixth, phosphatidylglycerophosphatase and protein-tyrosine phosphatase dephosphorylates PGP to form phosphatidylglycerol (PG). Last, cardiolipin synthase catalyzes the synthesis of cardiolipin by transferring a phosphatidyl group from a second CDP-diacylglycerol to PG. It requires a divalent metal cation cofactor.